Butanoate metabolism - Bacillus thuringiensis serovar kurstaki YBT-1520
KEGG pathway bthr00650
Organism: Bacillus thuringiensis serovar kurstaki YBT-1520 (Prokaryotes > Bacteria > Bacilli > Bacillus)
Genes are placed on KEGG's reference pathway by orthology. The organism may not use every step.
Only part of this genome's gene assignments is listed here.
Class: Metabolism > Carbohydrate metabolism

## GABA (gamma-Aminobutyrate) shunt (module M00027, complete in this genome)
1. L-Glutamate => 4-Aminobutanoate. L-Glutamate <=> 4-Aminobutanoate + CO2 (R00261, EC 4.1.1.15). Catalysed by glutamate decarboxylase: YBT1520_17260.
2. 4-Aminobutanoate <=> Succinate semialdehyde. 4-Aminobutanoate + 2-Oxoglutarate <=> Succinate semialdehyde + L-Glutamate (R01648, EC 2.6.1.19). Catalysed by 4-aminobutyrate aminotransferase / (S)-3-amino-2-methylpropionate transaminase / 5-aminovalerate transaminase: YBT1520_02160.
3. Succinate semialdehyde => Succinate. Succinate semialdehyde + NAD+ + H2O <=> Succinate + NADH + H+ (R00713, EC 1.2.1.16). Catalysed by succinate-semialdehyde dehydrogenase / glutarate-semialdehyde dehydrogenase: YBT1520_02170. Alternatively: Succinate semialdehyde + NADP+ + H2O <=> Succinate + NADPH + H+ (R00714, EC 1.2.1.16, 1.2.1.79). Catalysed by succinate-semialdehyde dehydrogenase / glutarate-semialdehyde dehydrogenase: YBT1520_02170.

## Ketone body biosynthesis, acetyl-CoA => acetoacetate/3-hydroxybutyrate/acetone (module M00088, partly present)
1. Acetyl-CoA <=> Acetoacetyl-CoA. 2 Acetyl-CoA <=> CoA + Acetoacetyl-CoA (R00238, EC 2.3.1.9). Catalysed by acetyl-CoA C-acetyltransferase: YBT1520_19275, YBT1520_21355, YBT1520_28490.
2. Acetoacetyl-CoA + Acetyl-CoA => (S)-3-Hydroxy-3-methylglutaryl-CoA. Reaction R01978.
3. (S)-3-Hydroxy-3-methylglutaryl-CoA => Acetoacetate + Acetyl-CoA. (S)-3-Hydroxy-3-methylglutaryl-CoA <=> Acetyl-CoA + Acetoacetate (R01360, EC 4.1.3.4). Catalysed by hydroxymethylglutaryl-CoA lyase: YBT1520_17125.
4. Acetoacetate <=> (R)-3-Hydroxybutanoate. (R)-3-Hydroxybutanoate + NAD+ <=> Acetoacetate + NADH + H+ (R01361, EC 1.1.1.30). Catalysed by 3-hydroxybutyrate dehydrogenase: YBT1520_21390.
5. From the product of step 3: Acetoacetate => Acetone. Reaction R01366.

## Further reactions
- Succinate <=> Fumarate. Quinone + Succinate <=> Hydroquinone + Fumarate (R02164, EC 1.3.5.1). Catalysed by succinate dehydrogenase flavoprotein subunit: sdhA (YBT1520_23860); succinate dehydrogenase iron-sulfur subunit: sdhB (YBT1520_23855); succinate dehydrogenase cytochrome b subunit: YBT1520_23865.
- Pyruvate => Acetyl-CoA. Acetyl-CoA + Formate <=> CoA + Pyruvate (R00212, EC 2.3.1.54). Catalysed by formate C-acetyltransferase: YBT1520_02845.
- (R)-Acetoin <=> (R,R)-Butane-2,3-diol. (R,R)-Butane-2,3-diol + NAD+ <=> (R)-Acetoin + NADH + H+ (R02946, EC 1.1.1.4). Catalysed by (R,R)-butanediol dehydrogenase / meso-butanediol dehydrogenase / diacetyl reductase: YBT1520_03715.
- Diacetyl => (R)-Acetoin. (R)-Acetoin + NAD+ <=> Diacetyl + NADH + H+ (R02855, EC 1.1.1.303). Catalysed by (R,R)-butanediol dehydrogenase / meso-butanediol dehydrogenase / diacetyl reductase: YBT1520_03715.
- Pyruvate => Acetyl-CoA. 2 Reduced ferredoxin + Acetyl-CoA + CO2 + 2 H+ <=> 2 Oxidized ferredoxin + Pyruvate + CoA (R01196, EC 1.2.7.11). Catalysed by 2-oxoglutarate/2-oxoacid ferredoxin oxidoreductase subunit alpha: YBT1520_20060; 2-oxoglutarate/2-oxoacid ferredoxin oxidoreductase subunit beta: YBT1520_20055.
- Butanal => Butanoyl-CoA. Butanal + CoA + NAD+ <=> Butanoyl-CoA + NADH + H+ (R01172, EC 1.2.1.10). Catalysed by acetaldehyde dehydrogenase / alcohol dehydrogenase: YBT1520_23205.
- Butanoyl-CoA <=> Butanoylphosphate. Butanoyl-CoA + Orthophosphate <=> CoA + Butanoylphosphate (R01174, EC 2.3.1.19). Catalysed by phosphate butyryltransferase: YBT1520_22155.
- (S)-3-Hydroxybutanoyl-CoA <=> Acetoacetyl-CoA. (S)-3-Hydroxybutanoyl-CoA + NADP+ <=> Acetoacetyl-CoA + NADPH + H+ (R01976, EC 1.1.1.157). Catalysed by 3-hydroxybutyryl-CoA dehydrogenase: YBT1520_29714.
- Succinyl-CoA <=> Succinate. Succinyl-CoA + Acetate <=> Acetyl-CoA + Succinate (R10343, EC 2.8.3.18). Catalysed by succinyl-CoA:acetate CoA-transferase: YBT1520_10150.
- meso-2,3-Butanediol <=> (S)-Acetoin. meso-2,3-Butanediol + NAD+ <=> (S)-Acetoin + NADH + H+ (R10504, EC 1.1.1.-). Catalysed by (R,R)-butanediol dehydrogenase / meso-butanediol dehydrogenase / diacetyl reductase: YBT1520_03715.

## Modules complete in this genome
- GABA (gamma-Aminobutyrate) shunt (M00027)
